One subsystem of Alcanivorax-pacificus (paromita98/RECONSTRUCTION-OF-GENOME-SCALE-METABOLIC-MODEL), a genome-scale metabolic model of Isoalcanivorax pacificus: 21 reactions.

1. Ethanol:NAD+ oxidoreductase, EC 1.1.1.1
   NAD + Ethanol ⇌ H+ + NADH + Acetaldehyde  (cytosol)

2. Glycerol:NAD+ oxidoreductase, EC 1.1.1.1
   NAD + Glycerol ⇌ H+ + NADH + D-Glyceraldehyde  (cytosol)

3. L-Leucine:2-oxoglutarate aminotransferase, EC 2.6.1.42
   2-Oxoglutarate + L-Leucine ⇌ L-Glutamate + 4MOP  (cytosol)

4. L-Valine:2-oxoglutarate aminotransferase, EC 2.6.1.42
   2-Oxoglutarate + L-Valine ⇌ L-Glutamate + 3-Methyl-2-oxobutanoate  (cytosol)

5. L-Isoleucine:2-oxoglutarate aminotransferase, EC 2.6.1.42
   2-Oxoglutarate + L-Isoleucine ⇌ L-Glutamate + 3MOP  (cytosol)

6. (3S)-3-Methyl-2-oxopentanoate carboxy-lyase, EC 4.1.1.72
   H+ + 3MOP → CO2 + 2-Methylbutanal  (cytosol)

7. Retinol:NAD+ oxidoreductase, EC 1.1.1.1
   NAD + Retinol ⇌ H+ + Retinal + NADH  (cytosol)

8. Propane-1,3-diol:NAD+ 1-oxidoreductase, EC 1.1.1.1
   H+ + NADH + Propanal ⇌ NAD + Optal  (cytosol)

9. Phenylethylalcohol:NAD+ oxidoreductase, EC 1.1.1.1
   NAD + 2-phenylethanol ⇌ H+ + NADH + alpha-Tolualdehyde  (cytosol)

10. 4-Hydroxyphenylethanol:NAD+ oxidoreductase, EC 1.1.1.1
   NAD + Tyrosol ⇌ H+ + NADH + 4-Hydroxyphenylacetaldehyde  (cytosol)

11. rxn03282, EC 1.1.1.1
   NAD + 5beta-Cholestane-3alpha,7alpha,26-triol ⇌ H+ + NADH + 3alpha,7alpha-Dihydroxy-5beta-cholestan-26-al  (cytosol)

12. 3,4-Dihydroxyphenylethyleneglycol:NAD+ oxidoreductase, EC 1.1.1.1
   NAD + 3,4-Dihydroxyphenylethyleneglycol ⇌ H+ + NADH + 3,4-Dihydroxymandelaldehyde  (cytosol)

13. 3-Methylbutanol:NAD(P) oxidoreductase, EC 1.1.1.1
   NAD + Isoamyl alcohol ⇌ H+ + NADH + 3-Methylbutanal  (cytosol)

14. 1-hydroxymethylnaphthalene:NAD+ oxidoreductase, EC 1.1.1.1
   NAD + 1-Naphthalenemethanol ⇌ H+ + NADH + 1-Naphthaldehyde  (cytosol)

15. (2-naphthyl)methanol:NAD+ oxidoreductase, EC 1.1.1.1
   NAD + (2-Naphthyl)methanol ⇌ H+ + NADH + 2-Naphthaldehyde  (cytosol)

16. Trichloroethanol:NAD+ oxidoreductase, EC 1.1.1.1
   H+ + NADH + Chloral hydrate → H2O + NAD + Trichloroethanol  (cytosol)

17. alcophosphamide:NAD+ oxidoreductase, EC 1.1.1.1
   H+ + NADH + Aldophosphamide ⇌ NAD + Alcophosphamide  (cytosol)

18. 2-phenyl-1,3-propanediol monocarbamate:NAD+ oxidoreductase, EC 1.1.1.1
   NAD + 2-Phenyl-1,3-propanediol monocarbamate ⇌ H+ + NADH + 3-Carbamoyl-2-phenylpropionaldehyde  (cytosol)

19. 4-hydroxy-5-phenyltetrahydro-1,3-oxazin-2-one:NAD+ oxidoreductase, EC 1.1.1.1
   NAD + 4-Hydroxy-5-phenyltetrahydro-1,3-oxazin-2-one ⇌ H+ + NADH + 5-Phenyl-1,3-oxazinane-2,4-dione  (cytosol)

20. trans-3-Chloro-2-propene-1-ol:NAD+ oxidoreductase, EC 1.1.1.1
   NAD + trans-3-Chloro-2-propene-1-ol ⇌ H+ + NADH + 3-Chloroallyl aldehyde  (cytosol)

21. cis-3-Chloro-2-propene-1-ol:NAD+ oxidoreductase, EC 1.1.1.1
   NAD + cis-3-Chloro-2-propene-1-ol ⇌ H+ + NADH + cis-3-Chloroallyl aldehyde  (cytosol)

Subsystem: L-isoleucine degradation II